blankName (saracardoso/Metabolic_Models): Estrogen metabolism
Organism: Homo sapiens
62 reactions and 71 genes.

reaction | equation | compartment | EC | gene rule | PMID
MAR02029 | 2 H+ + O2 + testosterone → 19-hydroxytestosterone + H2O | cytosol | 1.14.14.1 | CYP3A43 or CYP2D6 or CYP3A5 or CYP2C18 or CYP2E1 or CYP2J2 or CYP19A1 or CYP1B1 or CYP2C9 or CYP2C8 or CYP1A1 or CYP1A2 or CYP4B1 or CYP2U1 or CYP3A4 or CYP3A7 or CYP2C19 or CYP2S1 or CYP4F11 or CYP4Z1 or CYP4F12 or CYP4X1 or CYP4F8 or CYP2B6 or CYP2F1 or CYP2A13 or CYP2A7 or CYP2A6 or CYP3A7-CYP3A51P | -
MAR02030 | 19-hydroxytestosterone + 2 H+ + O2 → 19-oxo-testosterone + 2 H2O | cytosol | 1.14.14.1 | CYP3A43 or CYP2D6 or CYP3A5 or CYP2C18 or CYP2E1 or CYP2J2 or CYP19A1 or CYP1B1 or CYP2C9 or CYP2C8 or CYP1A1 or CYP1A2 or CYP4B1 or CYP2U1 or CYP3A4 or CYP3A7 or CYP2C19 or CYP2S1 or CYP4F11 or CYP4Z1 or CYP4F12 or CYP4X1 or CYP4F8 or CYP2B6 or CYP2F1 or CYP2A13 or CYP2A7 or CYP2A6 or CYP3A7-CYP3A51P | -
MAR02031 | 19-oxo-testosterone + NADPH + O2 → estradiol-17beta + formate + H2O + NADP+ | cytosol | 1.14.14.1 | CYP3A43 or CYP2D6 or CYP3A5 or CYP2C18 or CYP2E1 or CYP2J2 or CYP19A1 or CYP1B1 or CYP2C9 or CYP2C8 or CYP1A1 or CYP1A2 or CYP4B1 or CYP2U1 or CYP3A4 or CYP3A7 or CYP2C19 or CYP2S1 or CYP4F11 or CYP4Z1 or CYP4F12 or CYP4X1 or CYP4F8 or CYP2B6 or CYP2F1 or CYP2A13 or CYP2A7 or CYP2A6 or CYP3A7-CYP3A51P | -
MAR02042 | estradiol-17beta + H+ + NADPH + O2 → 2-hydroxyestradiol-17beta + H2O + NADP+ | cytosol | 1.14.14.1 | CYP3A43 or CYP2D6 or CYP3A5 or CYP2C18 or CYP2E1 or CYP2J2 or CYP19A1 or CYP1B1 or CYP2C9 or CYP2C8 or CYP1A1 or CYP1A2 or CYP4B1 or CYP2U1 or CYP3A4 or CYP3A7 or CYP2C19 or CYP2S1 or CYP4F11 or CYP4Z1 or CYP4F12 or CYP4X1 or CYP4F8 or CYP2B6 or CYP2F1 or CYP2A13 or CYP2A7 or CYP2A6 | 9380738
MAR02044 | 2-hydroxy-3-methoxy-17beta-estradiol + H+ + SAH ⇌ 2-hydroxyestradiol-17beta + SAM | cytosol | 2.1.1.6 | COMT or LRRC51 or TOMT | 9380738, 11559542, 9380738, 11559542, 11559542, 9380738, 9380738, 11559542
MAR02045 | 2-hydroxyestradiol-17beta + SAM ⇌ 2-methoxyestradiol-17beta + H+ + SAH | cytosol | 2.1.1.6 | COMT or LRRC51 or TOMT | 11559542
MAR02099 | 17beta-estradiol-2,3-semiquinone + 2 H2O ⇌ 2-hydroxyestradiol-17beta + H+ + H2O2 | cytosol | 1.11.1.7, 1.11.1.8, 1.11.2.2 | MPO or TPO or PRDX6 or EPX or LPO | -
MAR02046 | estradiol-17beta + H+ + NADPH + O2 → 4-hydroxy-17beta-estradiol + H2O + NADP+ | cytosol | 1.14.13.67 | CYP3A4 | 1449532, 9380738, 9380738, 1449532, 1449532, 9380738, 9380738, 1449532
MAR02048 | 4-hydroxy-17beta-estradiol + SAM ⇌ 4-methoxy-17beta-estradiol + H+ + SAH | cytosol | 2.1.1.6 | COMT or LRRC51 or TOMT | 9380738, 11559542, 11559542, 11559542, 11559542, 9380738, 9380738, 9380738
MAR02088 | 17beta-estradiol-3,4-semiquinone + 2 H2O ⇌ 4-hydroxy-17beta-estradiol + H2O2 | cytosol | 1.11.1.7, 1.11.1.8, 1.11.2.2 | MPO or TPO or PRDX6 or EPX or LPO | -
MAR02032 | 4-androstene-3,17-dione + 2 H+ + O2 → 19-hydroxyandrostenedione + H2O | cytosol | 1.14.14.1 | CYP3A43 or CYP2D6 or CYP3A5 or CYP2C18 or CYP2E1 or CYP2J2 or CYP19A1 or CYP1B1 or CYP2C9 or CYP2C8 or CYP1A1 or CYP1A2 or CYP4B1 or CYP2U1 or CYP3A4 or CYP3A7 or CYP2C19 or CYP2S1 or CYP4F11 or CYP4Z1 or CYP4F12 or CYP4X1 or CYP4F8 or CYP2B6 or CYP2F1 or CYP2A13 or CYP2A7 or CYP2A6 or CYP3A7-CYP3A51P | -
MAR02033 | 19-hydroxyandrostenedione + 2 H+ + O2 → 19-oxoandrostenedione + 2 H2O | cytosol | 1.14.14.1 | CYP3A43 or CYP2D6 or CYP3A5 or CYP2C18 or CYP2E1 or CYP2J2 or CYP19A1 or CYP1B1 or CYP2C9 or CYP2C8 or CYP1A1 or CYP1A2 or CYP4B1 or CYP2U1 or CYP3A4 or CYP3A7 or CYP2C19 or CYP2S1 or CYP4F11 or CYP4Z1 or CYP4F12 or CYP4X1 or CYP4F8 or CYP2B6 or CYP2F1 or CYP2A13 or CYP2A7 or CYP2A6 or CYP3A7-CYP3A51P | -
MAR02034 | 19-oxoandrostenedione + NADPH + O2 → estrone + formate + H2O + NADP+ | cytosol | 1.14.14.1 | CYP3A43 or CYP2D6 or CYP3A5 or CYP2C18 or CYP2E1 or CYP2J2 or CYP19A1 or CYP1B1 or CYP2C9 or CYP2C8 or CYP1A1 or CYP1A2 or CYP4B1 or CYP2U1 or CYP3A4 or CYP3A7 or CYP2C19 or CYP2S1 or CYP4F11 or CYP4Z1 or CYP4F12 or CYP4X1 or CYP4F8 or CYP2B6 or CYP2F1 or CYP2A13 or CYP2A7 or CYP2A6 or CYP3A7-CYP3A51P | -
MAR02036 | estrone + H+ + NADPH → estradiol-17beta + NADP+ | cytosol | 1.1.1.62 | HSD17B6 or HSD17B2 or HSD17B1 or HSD17B7 or HSD17B12 or HSD17B11 or HSD17B8 | 19027824 Closed in the default model.
MAR02037 | estrone + PAPS → estrone 3-sulfate + H+ + PAP | cytosol | 2.8.2.4 | SULT1E1 or SULT1A1 or SULT1A3 | -
MAR02038 | estrone 3-sulfate + H2O → estrone + H+ + sulfate | cytosol | 3.1.6.1, 3.1.6.2 | ARSD or STS or ARSL | - Closed in the default model.
MAR02049 | estrone + H+ + NADPH + O2 → 4-hydroxyestrone + H2O + NADP+ | cytosol | 1.14.13.67 | CYP3A4 | 9380738, 1449532, 9380738, 9380738, 9380738, 1449532, 1449532, 1449532
MAR02052 | 4-hydroxyestrone + SAM ⇌ 4-methoxyestrone + H+ + SAH | cytosol | 2.1.1.6 | COMT or LRRC51 or TOMT | 9380738, 11559542, 11559542, 11559542, 9380738, 11559542, 9380738, 9380738
MAR02076 | 4-hydroxyestrone + H+ + H2O2 ⇌ estrone-3,4-semiquinone + 2 H2O | cytosol | 1.11.1.7, 1.11.1.8, 1.11.2.2 | MPO or TPO or PRDX6 or EPX or LPO | -
MAR02079 | estrone-3,4-semiquinone + O2 → estrone-3,4-quinone + H+ + O2- | cytosol | - | - | 9380738, 9380738, 9380738
MAR02083 | 4-hydroxyestrone-2-S-glutathione ⇌ estrone-3,4-quinone + GSH | cytosol | 2.5.1.18 | MGST1 or GSTO2 or GSTP1 or MGST2 or GSTT2 or GSTZ1 or GSTT2B or GSTM1 or GSTM5 or GSTM3 or MGST3 or GSTO1 or HPGDS or GSTM4 or GSTA4 or GSTA3 or GSTA5 or GSTK1 or GSTM2 or GSTA1 or GSTA2 | 9380738, 12119004, 12119004, 12119004, 9380738, 12119004, 9380738, 9380738
MAR02068 | 2-hydroxyestrone-1-S-glutathione ⇌ estrone-2,3-quinone + GSH | cytosol | 2.5.1.18 | MGST1 or GSTO2 or GSTP1 or MGST2 or GSTT2 or GSTZ1 or GSTT2B or GSTM1 or GSTM5 or GSTM3 or MGST3 or GSTO1 or HPGDS or GSTM4 or GSTA4 or GSTA3 or GSTA5 or GSTK1 or GSTM2 or GSTA1 or GSTA2 | 9380738, 12119004, 12119004, 12119004, 12119004, 9380738, 9380738, 9380738
MAR02072 | 2-hydroxyestrone-4-S-glutathione ⇌ estrone-2,3-quinone + GSH | cytosol | 2.5.1.18 | MGST1 or GSTO2 or GSTP1 or MGST2 or GSTT2 or GSTZ1 or GSTT2B or GSTM1 or GSTM5 or GSTM3 or MGST3 or GSTO1 or HPGDS or GSTM4 or GSTA4 or GSTA3 or GSTA5 or GSTK1 or GSTM2 or GSTA1 or GSTA2 | 9380738
MAR02095 | 17beta-estradiol-3,4-quinone + GSH ⇌ 4-hydroxy-17beta-estradiol-2-S-glutathione | cytosol | 2.5.1.18 | MGST1 or GSTO2 or GSTP1 or MGST2 or GSTT2 or GSTZ1 or GSTT2B or GSTM1 or GSTM5 or GSTM3 or MGST3 or GSTO1 or HPGDS or GSTM4 or GSTA4 or GSTA3 or GSTA5 or GSTK1 or GSTM2 or GSTA1 or GSTA2 | 12119004, 9380738, 9380738, 12119004, 9380738, 12119004, 9380738, 12119004
MAR02106 | 17beta-estradiol-2,3-quinone + GSH ⇌ 2-hydroxy-17beta-estradiol-4-S-glutathione | cytosol | 2.5.1.18 | MGST1 or GSTO2 or GSTP1 or MGST2 or GSTT2 or GSTZ1 or GSTT2B or GSTM1 or GSTM5 or GSTM3 or MGST3 or GSTO1 or HPGDS or GSTM4 or GSTA4 or GSTA3 or GSTA5 or GSTK1 or GSTM2 or GSTA1 or GSTA2 | 9705753
MAR02110 | 17beta-estradiol-2,3-quinone + GSH ⇌ 2-hydroxy-17beta-estradiol-1-S-glutathione | cytosol | 2.5.1.18 | MGST1 or GSTO2 or GSTP1 or MGST2 or GSTT2 or GSTZ1 or GSTT2B or GSTM1 or GSTM5 or GSTM3 or MGST3 or GSTO1 or HPGDS or GSTM4 or GSTA4 or GSTA3 or GSTA5 or GSTK1 or GSTM2 or GSTA1 or GSTA2 | 9380738
MAR02053 | estrone + H+ + NADPH + O2 → 16alpha-hydroxyestrone + H2O + NADP+ | cytosol | 1.14.14.1 | CYP3A43 or CYP2D6 or CYP3A5 or CYP2C18 or CYP2E1 or CYP2J2 or CYP19A1 or CYP1B1 or CYP2C9 or CYP2C8 or CYP1A1 or CYP1A2 or CYP4B1 or CYP2U1 or CYP3A4 or CYP3A7 or CYP2C19 or CYP2S1 or CYP4F11 or CYP4Z1 or CYP4F12 or CYP4X1 or CYP4F8 or CYP2B6 or CYP2F1 or CYP2A13 or CYP2A7 or CYP2A6 | 12038704, 10337002
MAR02055 | estrone + H+ + NADPH + O2 → 2-hydroxyestrone + H2O + NADP+ | cytosol | 1.14.13.67 | CYP3A4 | 9380738, 1449532, 9380738, 1449532, 9380738, 1449532, 9380738, 1449532
MAR02058 | 2-hydroxyestrone + SAM ⇌ 2-methoxyestrone + H+ + SAH | cytosol | 2.1.1.6 | COMT or LRRC51 or TOMT | 11559542, 9380738, 11559542, 9380738, 9380738, 11559542, 11559542, 9380738
MAR02060 | 2-hydroxy-3-methoxyestrone + H+ + SAH ⇌ 2-hydroxyestrone + SAM | cytosol | 2.1.1.6 | COMT or LRRC51 or TOMT | 9380738, 9380738, 11559542, 11559542, 9380738, 9380738, 11559542, 11559542
MAR02061 | 2-hydroxyestrone + H+ + H2O2 ⇌ estrone-2,3-semiquinone + 2 H2O | cytosol | 1.11.1.7, 1.11.1.8, 1.11.2.2 | MPO or TPO or PRDX6 or EPX or LPO | -
MAR02064 | estrone-2,3-semiquinone + O2 → estrone-2,3-quinone + H+ + O2- | cytosol | - | - | 9380738, 9380738, 9380738
MAR02043 | estradiol-17beta + H+ + NADPH + O2 → 2-hydroxyestradiol-17beta + H2O + NADP+ | endoplasmic reticulum | 1.14.14.1 | CYP3A43 or CYP2D6 or CYP3A5 or CYP2C18 or CYP2E1 or CYP2J2 or CYP19A1 or CYP1B1 or CYP2C9 or CYP2C8 or CYP1A1 or CYP1A2 or CYP4B1 or CYP2U1 or CYP3A4 or CYP3A7 or CYP2C19 or CYP2S1 or CYP4F11 or CYP4Z1 or CYP4F12 or CYP4X1 or CYP4F8 or CYP2B6 or CYP2F1 or CYP2A13 or CYP2A7 or CYP2A6 | 9380738
MAR02047 | estradiol-17beta + H+ + NADPH + O2 → 4-hydroxy-17beta-estradiol + H2O + NADP+ | endoplasmic reticulum | 1.14.13.67 | CYP3A4 | 1449532, 9380738, 9380738, 1449532, 1449532, 9380738, 9380738, 1449532 Closed in the default model.
MAR02051 | estrone + H+ + NADPH + O2 → 4-hydroxyestrone + H2O + NADP+ | endoplasmic reticulum | 1.14.13.67 | CYP3A4 | 9380738, 1449532, 9380738, 9380738, 9380738, 1449532, 1449532, 1449532
MAR02078 | 4-hydroxyestrone + H+ + H2O2 ⇌ estrone-3,4-semiquinone + 2 H2O | endoplasmic reticulum | 1.11.1.7, 1.11.1.8, 1.11.2.2 | MPO or TPO or PRDX6 or EPX or LPO | -
MAR02054 | estrone + H+ + NADPH + O2 → 16alpha-hydroxyestrone + H2O + NADP+ | endoplasmic reticulum | 1.14.14.1 | CYP3A43 or CYP2D6 or CYP3A5 or CYP2C18 or CYP2E1 or CYP2J2 or CYP19A1 or CYP1B1 or CYP2C9 or CYP2C8 or CYP1A1 or CYP1A2 or CYP4B1 or CYP2U1 or CYP3A4 or CYP3A7 or CYP2C19 or CYP2S1 or CYP4F11 or CYP4Z1 or CYP4F12 or CYP4X1 or CYP4F8 or CYP2B6 or CYP2F1 or CYP2A13 or CYP2A7 or CYP2A6 | 12038704, 10337002
MAR02057 | estrone + H+ + NADPH + O2 → 2-hydroxyestrone + H2O + NADP+ | endoplasmic reticulum | 1.14.13.67 | CYP3A4 | 9380738, 1449532, 9380738, 1449532, 9380738, 1449532, 9380738, 1449532
MAR02059 | 2-hydroxyestrone + SAM ⇌ 2-methoxyestrone + H+ + SAH | endoplasmic reticulum | 2.1.1.6 | COMT or LRRC51 or TOMT | 11559542, 9380738, 11559542, 9380738, 9380738, 11559542, 11559542, 9380738
MAR02063 | 2-hydroxyestrone + H+ + H2O2 ⇌ estrone-2,3-semiquinone + 2 H2O | endoplasmic reticulum | 1.11.1.7, 1.11.1.8, 1.11.2.2 | MPO or TPO or PRDX6 or EPX or LPO | -
MAR02069 | 2-hydroxyestrone-1-S-glutathione ⇌ estrone-2,3-quinone + GSH | mitochondria | 2.5.1.18 | MGST1 or GSTO2 or GSTP1 or MGST2 or GSTT2 or GSTZ1 or GSTT2B or GSTM1 or GSTM5 or GSTM3 or MGST3 or GSTO1 or HPGDS or GSTM4 or GSTA4 or GSTA3 or GSTA5 or GSTK1 or GSTM2 or GSTA1 or GSTA2 | 9380738, 12119004, 12119004, 12119004, 12119004, 9380738, 9380738, 9380738
MAR02073 | 2-hydroxyestrone-4-S-glutathione ⇌ estrone-2,3-quinone + GSH | mitochondria | 2.5.1.18 | MGST1 or GSTO2 or GSTP1 or MGST2 or GSTT2 or GSTZ1 or GSTT2B or GSTM1 or GSTM5 or GSTM3 or MGST3 or GSTO1 or HPGDS or GSTM4 or GSTA4 or GSTA3 or GSTA5 or GSTK1 or GSTM2 or GSTA1 or GSTA2 | 9380738
MAR02084 | 4-hydroxyestrone-2-S-glutathione ⇌ estrone-3,4-quinone + GSH | mitochondria | 2.5.1.18 | MGST1 or GSTO2 or GSTP1 or MGST2 or GSTT2 or GSTZ1 or GSTT2B or GSTM1 or GSTM5 or GSTM3 or MGST3 or GSTO1 or HPGDS or GSTM4 or GSTA4 or GSTA3 or GSTA5 or GSTK1 or GSTM2 or GSTA1 or GSTA2 | 9380738, 12119004, 12119004, 12119004, 9380738, 12119004, 9380738, 9380738
MAR02096 | 17beta-estradiol-3,4-quinone + GSH ⇌ 4-hydroxy-17beta-estradiol-2-S-glutathione | mitochondria | 2.5.1.18 | MGST1 or GSTO2 or GSTP1 or MGST2 or GSTT2 or GSTZ1 or GSTT2B or GSTM1 or GSTM5 or GSTM3 or MGST3 or GSTO1 or HPGDS or GSTM4 or GSTA4 or GSTA3 or GSTA5 or GSTK1 or GSTM2 or GSTA1 or GSTA2 | 12119004, 9380738, 9380738, 12119004, 9380738, 12119004, 9380738, 12119004
MAR02107 | 17beta-estradiol-2,3-quinone + GSH ⇌ 2-hydroxy-17beta-estradiol-4-S-glutathione | mitochondria | 2.5.1.18 | MGST1 or GSTO2 or GSTP1 or MGST2 or GSTT2 or GSTZ1 or GSTT2B or GSTM1 or GSTM5 or GSTM3 or MGST3 or GSTO1 or HPGDS or GSTM4 or GSTA4 or GSTA3 or GSTA5 or GSTK1 or GSTM2 or GSTA1 or GSTA2 | 9705753
MAR02111 | 17beta-estradiol-2,3-quinone + GSH ⇌ 2-hydroxy-17beta-estradiol-1-S-glutathione | mitochondria | 2.5.1.18 | MGST1 or GSTO2 or GSTP1 or MGST2 or GSTT2 or GSTZ1 or GSTT2B or GSTM1 or GSTM5 or GSTM3 or MGST3 or GSTO1 or HPGDS or GSTM4 or GSTA4 or GSTA3 or GSTA5 or GSTK1 or GSTM2 or GSTA1 or GSTA2 | 9380738
MAR02070 | 2-hydroxyestrone-1-S-glutathione ⇌ estrone-2,3-quinone + GSH | endoplasmic reticulum | 2.5.1.18 | MGST1 or GSTO2 or GSTP1 or MGST2 or GSTT2 or GSTZ1 or GSTT2B or GSTM1 or GSTM5 or GSTM3 or MGST3 or GSTO1 or HPGDS or GSTM4 or GSTA4 or GSTA3 or GSTA5 or GSTK1 or GSTM2 or GSTA1 or GSTA2 | 9380738, 12119004, 12119004, 12119004, 12119004, 9380738, 9380738, 9380738
MAR02074 | 2-hydroxyestrone-4-S-glutathione ⇌ estrone-2,3-quinone + GSH | endoplasmic reticulum | 2.5.1.18 | MGST1 or GSTO2 or GSTP1 or MGST2 or GSTT2 or GSTZ1 or GSTT2B or GSTM1 or GSTM5 or GSTM3 or MGST3 or GSTO1 or HPGDS or GSTM4 or GSTA4 or GSTA3 or GSTA5 or GSTK1 or GSTM2 or GSTA1 or GSTA2 | 9380738
MAR02085 | 4-hydroxyestrone-2-S-glutathione ⇌ estrone-3,4-quinone + GSH | endoplasmic reticulum | 2.5.1.18 | MGST1 or GSTO2 or GSTP1 or MGST2 or GSTT2 or GSTZ1 or GSTT2B or GSTM1 or GSTM5 or GSTM3 or MGST3 or GSTO1 or HPGDS or GSTM4 or GSTA4 or GSTA3 or GSTA5 or GSTK1 or GSTM2 or GSTA1 or GSTA2 | 9380738, 12119004, 12119004, 12119004, 9380738, 12119004, 9380738, 9380738
MAR02097 | 17beta-estradiol-3,4-quinone + GSH ⇌ 4-hydroxy-17beta-estradiol-2-S-glutathione | endoplasmic reticulum | 2.5.1.18 | MGST1 or GSTO2 or GSTP1 or MGST2 or GSTT2 or GSTZ1 or GSTT2B or GSTM1 or GSTM5 or GSTM3 or MGST3 or GSTO1 or HPGDS or GSTM4 or GSTA4 or GSTA3 or GSTA5 or GSTK1 or GSTM2 or GSTA1 or GSTA2 | 12119004, 9380738, 9380738, 12119004, 9380738, 12119004, 9380738, 12119004
MAR02108 | 17beta-estradiol-2,3-quinone + GSH ⇌ 2-hydroxy-17beta-estradiol-4-S-glutathione | endoplasmic reticulum | 2.5.1.18 | MGST1 or GSTO2 or GSTP1 or MGST2 or GSTT2 or GSTZ1 or GSTT2B or GSTM1 or GSTM5 or GSTM3 or MGST3 or GSTO1 or HPGDS or GSTM4 or GSTA4 or GSTA3 or GSTA5 or GSTK1 or GSTM2 or GSTA1 or GSTA2 | 9705753
MAR02112 | 17beta-estradiol-2,3-quinone + GSH ⇌ 2-hydroxy-17beta-estradiol-1-S-glutathione | endoplasmic reticulum | 2.5.1.18 | MGST1 or GSTO2 or GSTP1 or MGST2 or GSTT2 or GSTZ1 or GSTT2B or GSTM1 or GSTM5 or GSTM3 or MGST3 or GSTO1 or HPGDS or GSTM4 or GSTA4 or GSTA3 or GSTA5 or GSTK1 or GSTM2 or GSTA1 or GSTA2 | 9380738
MAR02071 | 2-hydroxyestrone-1-S-glutathione ⇌ estrone-2,3-quinone + GSH | peroxisome | 2.5.1.18 | MGST1 or GSTO2 or GSTP1 or MGST2 or GSTT2 or GSTZ1 or GSTT2B or GSTM1 or GSTM5 or GSTM3 or MGST3 or GSTO1 or HPGDS or GSTM4 or GSTA4 or GSTA3 or GSTA5 or GSTK1 or GSTM2 or GSTA1 or GSTA2 | 9380738, 12119004, 12119004, 12119004, 12119004, 9380738, 9380738, 9380738
MAR02075 | 2-hydroxyestrone-4-S-glutathione ⇌ estrone-2,3-quinone + GSH | peroxisome | 2.5.1.18 | MGST1 or GSTO2 or GSTP1 or MGST2 or GSTT2 or GSTZ1 or GSTT2B or GSTM1 or GSTM5 or GSTM3 or MGST3 or GSTO1 or HPGDS or GSTM4 or GSTA4 or GSTA3 or GSTA5 or GSTK1 or GSTM2 or GSTA1 or GSTA2 | 9380738
MAR02086 | 4-hydroxyestrone-2-S-glutathione ⇌ estrone-3,4-quinone + GSH | peroxisome | 2.5.1.18 | MGST1 or GSTO2 or GSTP1 or MGST2 or GSTT2 or GSTZ1 or GSTT2B or GSTM1 or GSTM5 or GSTM3 or MGST3 or GSTO1 or HPGDS or GSTM4 or GSTA4 or GSTA3 or GSTA5 or GSTK1 or GSTM2 or GSTA1 or GSTA2 | 9380738, 12119004, 12119004, 12119004, 9380738, 12119004, 9380738, 9380738
MAR02098 | 17beta-estradiol-3,4-quinone + GSH ⇌ 4-hydroxy-17beta-estradiol-2-S-glutathione | peroxisome | 2.5.1.18 | MGST1 or GSTO2 or GSTP1 or MGST2 or GSTT2 or GSTZ1 or GSTT2B or GSTM1 or GSTM5 or GSTM3 or MGST3 or GSTO1 or HPGDS or GSTM4 or GSTA4 or GSTA3 or GSTA5 or GSTK1 or GSTM2 or GSTA1 or GSTA2 | 12119004, 9380738, 9380738, 12119004, 9380738, 12119004, 9380738, 12119004
MAR02109 | 17beta-estradiol-2,3-quinone + GSH ⇌ 2-hydroxy-17beta-estradiol-4-S-glutathione | peroxisome | 2.5.1.18 | MGST1 or GSTO2 or GSTP1 or MGST2 or GSTT2 or GSTZ1 or GSTT2B or GSTM1 or GSTM5 or GSTM3 or MGST3 or GSTO1 or HPGDS or GSTM4 or GSTA4 or GSTA3 or GSTA5 or GSTK1 or GSTM2 or GSTA1 or GSTA2 | 9705753
MAR02113 | 17beta-estradiol-2,3-quinone + GSH ⇌ 2-hydroxy-17beta-estradiol-1-S-glutathione | peroxisome | 2.5.1.18 | MGST1 or GSTO2 or GSTP1 or MGST2 or GSTT2 or GSTZ1 or GSTT2B or GSTM1 or GSTM5 or GSTM3 or MGST3 or GSTO1 or HPGDS or GSTM4 or GSTA4 or GSTA3 or GSTA5 or GSTK1 or GSTM2 or GSTA1 or GSTA2 | 9380738
MAR02089 | 17beta-estradiol-3,4-semiquinone + 2 H2O ⇌ 4-hydroxy-17beta-estradiol + H2O2 | lysosome | 1.11.1.7, 1.11.1.8, 1.11.2.2 | MPO or TPO or PRDX6 or EPX or LPO | -
MAR02091 | 17beta-estradiol-3,4-semiquinone + O2 → 17beta-estradiol-3,4-quinone + O2- | cytosol | - | - | 9380738, 9380738, 9380738
MAR02100 | 17beta-estradiol-2,3-semiquinone + 2 H2O ⇌ 2-hydroxyestradiol-17beta + H+ + H2O2 | lysosome | 1.11.1.7, 1.11.1.8, 1.11.2.2 | MPO or TPO or PRDX6 or EPX or LPO | -
MAR02102 | 17beta-estradiol-2,3-semiquinone + O2 → 17beta-estradiol-2,3-quinone + H+ + O2- | cytosol | - | - | 9380738, 9380738, 9380738